EMBL GEMs Desulfovibrio piger: Membrane Lipid Metabolism
Organism: Desulfovibrio piger
6 reactions and 5 genes.
The model file names no subsystems; reactions are grouped by the subsystem or pathway that their identifiers have in BiGG, VMH, KEGG or MetaCyc, so a group may be only a fragment of its pathway.

reaction | equation | compartment | EC | gene rule | PMID
ACCOAC: Acetyl-CoA carboxylase | Acetyl-CoA + ATP + Bicarbonate → ADP + H+ + Malonyl-CoA + Phosphate | cytosol | 6.4.1.2 | - | -
MCOATA: Malonyl-CoA-ACP transacylase | Acyl carrier protein + Malonyl-CoA ⇌ CoA + Malonyl-[acyl-carrier protein] | cytosol | 2.3.1.86 | WP_072334326.1 or (acpP [WP_006003837_1] and WP_072334326.1) | -
KAS14: Beta-ketoacyl-ACP synthase | Acetyl-ACP + H+ + Malonyl-[acyl-carrier protein] → Acyl carrier protein + Acetoacetyl-ACP + CO2 | cytosol | 2.3.1.86 | WP_072334028.1 or WP_072334034.1 or WP_072337059.1 | -
ACOATA: Acetyl-CoA ACP transacylase | Acyl carrier protein + Acetyl-CoA ⇌ Acetyl-ACP + CoA | cytosol | 2.3.1.86 | WP_072334028.1 or WP_072334034.1 | -
KAS15: Beta-ketoacyl-ACP synthase (2) | Acetyl-CoA + H+ + Malonyl-[acyl-carrier protein] → Acetoacetyl-ACP + CO2 + CoA | cytosol | 2.3.1.180 | WP_072334028.1 or WP_072334034.1 | -
MACPD: Malonyl-ACP decarboxylase | H+ + Malonyl-[acyl-carrier protein] → Acetyl-ACP + CO2 | cytosol | 4.1.1.87 | WP_072334028.1 or WP_072334034.1 | -